Microbial metabolism in diverse environments - Streptomyces spinosirectus (part 3 of 3)
KEGG pathway sspn01120
Organism: Streptomyces spinosirectus (Prokaryotes > Bacteria > Actinomycetota > Streptomyces)
Genes are placed on KEGG's reference pathway by orthology. The organism may not use every step.

Further reactions
- Butanoyl-CoA <=> Crotonoyl-CoA. Butanoyl-CoA + NADP+ <=> Crotonoyl-CoA + NADPH + H+ (R09738, EC 1.3.1.86). Catalysed by crotonyl-CoA reductase: ccrA (LXH13_31700).
- myo-Inositol <=> 2,4,6/3,5-Pentahydroxycyclohexanone. myo-Inositol + NAD+ <=> 2,4,6/3,5-Pentahydroxycyclohexanone + NADH + H+ (R01183, EC 1.1.1.18). Catalysed by myo-inositol 2-dehydrogenase / D-chiro-inositol 1-dehydrogenase: LXH13_31395, LXH13_33940, LXH13_33960.
- 2,4,6/3,5-Pentahydroxycyclohexanone <=> 3D-3,5/4-Trihydroxycyclohexane-1,2-dione. 2,4,6/3,5-Pentahydroxycyclohexanone <=> 3D-3,5/4-Trihydroxycyclohexane-1,2-dione + H2O (R02782, EC 4.2.1.44). Catalysed by inosose dehydratase: LXH13_15245.
- 3D-3,5/4-Trihydroxycyclohexane-1,2-dione <=> 5-Deoxy-D-glucuronate. 3D-3,5/4-Trihydroxycyclohexane-1,2-dione + H2O <=> 5-Deoxy-D-glucuronate (R08603, EC 3.7.1.22). Catalysed by 3D-(3,5/4)-trihydroxycyclohexane-1,2-dione acylhydrolase (decyclizing): iolD (LXH13_15225), iolD (LXH13_33910).
- 5-Deoxy-D-glucuronate <=> 2-Deoxy-5-keto-D-gluconic acid (R08503, EC 5.3.1.30). Catalysed by 5-deoxy-glucuronate isomerase: iolB (LXH13_33915).
- 2-Deoxy-5-keto-D-gluconic acid <=> 2-Deoxy-5-keto-D-gluconic acid 6-phosphate. 2-Deoxy-5-keto-D-gluconic acid + ATP <=> 2-Deoxy-5-keto-D-gluconic acid 6-phosphate + ADP (R05661, EC 2.7.1.92). Catalysed by 5-dehydro-2-deoxygluconokinase: iolC (LXH13_15240).
- Benzoyl phosphate <=> Benzoate. Benzoyl phosphate + H2O <=> Benzoate + Orthophosphate (R01421, EC 3.6.1.7). Catalysed by acylphosphatase: LXH13_28325.
- Cholesterol <=> Cholest-4-en-3-one. Cholesterol + Oxygen <=> Cholest-4-en-3-one + Hydrogen peroxide (R01459, EC 1.1.3.6). Catalysed by cholesterol oxidase: LXH13_17000.
- Cholest-4-en-3-one <=> Delta4-Dafachronic acid. Cholest-4-en-3-one + 6 Reduced ferredoxin + 6 H+ + 3 Oxygen <=> Delta4-Dafachronic acid + 6 Oxidized ferredoxin + 4 H2O (R11357, EC 1.14.15.29). Catalysed by cholest-4-en-3-one 26-monooxygenase: LXH13_12630.
- Delta4-Dafachronic acid <=> (25S)-3-Oxocholest-4-en-26-oyl-CoA. ATP + Delta4-Dafachronic acid + CoA <=> AMP + Diphosphate + (25S)-3-Oxocholest-4-en-26-oyl-CoA (R10770, EC 6.2.1.42). Catalysed by 3-oxocholest-4-en-26-oate---CoA ligase: LXH13_02975.
- (25S)-3-Oxocholest-4-en-26-oyl-CoA <=> 3-Oxocholest-4,24-dien-26-oyl-CoA. (25S)-3-Oxocholest-4-en-26-oyl-CoA + Acceptor <=> 3-Oxocholest-4,24-dien-26-oyl-CoA + Reduced acceptor (R13463, EC 1.3.99.-). Catalysed by 3-oxocholest-4-en-26-oyl-CoA dehydrogenase alpha subunit: LXH13_03050; 3-oxocholest-4-en-26-oyl-CoA dehydrogenase beta subunit: LXH13_20370.
- (25R)-3-Oxocholest-4-en-26-oate <=> (25R)-3-Oxocholest-4-en-26-oyl-CoA. (25R)-3-Oxocholest-4-en-26-oate + ATP + CoA <=> (25R)-3-Oxocholest-4-en-26-oyl-CoA + AMP + Diphosphate (R13461, EC 6.2.1.42). Catalysed by 3-oxocholest-4-en-26-oate---CoA ligase: LXH13_02975.
- Pyridoxine <=> Pyridoxal. Pyridoxine + NADP+ <=> Pyridoxal + NADPH + H+ (R01708, EC 1.1.1.65). Catalysed by pyridoxine 4-dehydrogenase: LXH13_01935, LXH13_02620, LXH13_04580.
- Pyridoxamine <=> Pyridoxal. Pyridoxamine + H2O + Oxygen <=> Pyridoxal + Ammonia + Hydrogen peroxide (R01710, EC 1.4.3.5). Catalysed by pyridoxamine 5'-phosphate oxidase: pdxH (LXH13_23030), LXH13_23235.
- Pyridoxine <=> Pyridoxal. Pyridoxine + Oxygen <=> Pyridoxal + Hydrogen peroxide (R01711, EC 1.4.3.5). Catalysed by pyridoxamine 5'-phosphate oxidase: pdxH, LXH13_23235.
- L-Homoserine <=> O-Phospho-L-homoserine. ATP + L-Homoserine <=> ADP + O-Phospho-L-homoserine (R01771, EC 2.7.1.39). Catalysed by homoserine kinase: thrB (LXH13_27050).
- O-Phospho-L-homoserine <=> L-Threonine. O-Phospho-L-homoserine + H2O <=> L-Threonine + Orthophosphate (R01466, EC 4.2.3.1). Catalysed by threonine synthase: thrC (LXH13_22690), thrC (LXH13_27045).
- L-Threonine <=> Glycine. L-Threonine <=> Glycine + Acetaldehyde (R00751, EC 4.1.2.48). Catalysed by threonine aldolase: LXH13_04300.
- L-Homoserine <=> L-Aspartate 4-semialdehyde. L-Homoserine + NAD+ <=> L-Aspartate 4-semialdehyde + NADH + H+ (R01773, EC 1.1.1.3). Catalysed by homoserine dehydrogenase: LXH13_27040.
- L-Homoserine <=> L-Aspartate 4-semialdehyde. L-Homoserine + NADP+ <=> L-Aspartate 4-semialdehyde + NADPH + H+ (R01775, EC 1.1.1.3). Catalysed by homoserine dehydrogenase: LXH13_27040.
- 3-Hydroxy-9,10-secoandrosta-1,3,5(10)-triene-9,17-dione <=> 3,4-Dihydroxy-9,10-secoandrosta-1,3,5(10)-triene-9,17-dione. 3-Hydroxy-9,10-secoandrosta-1,3,5(10)-triene-9,17-dione + Reduced FMN + Oxygen <=> 3,4-Dihydroxy-9,10-secoandrosta-1,3,5(10)-triene-9,17-dione + FMN + H2O (R09819, EC 1.14.14.12). Catalysed by 3-hydroxy-9,10-secoandrosta-1,3,5(10)-triene-9,17-dione monooxygenase: LXH13_03410.
- 3-[(3aS,4S,7aS)-7a-Methyl-1,5-dioxo-octahydro-1H-inden-4-yl]propanoate <=> 3-[(3aS,4S,7aS)-7a-Methyl-1,5-dioxo-octahydro-1H-inden-4-yl]propanoyl-CoA. ATP + 3-[(3aS,4S,7aS)-7a-Methyl-1,5-dioxo-octahydro-1H-inden-4-yl]propanoate + CoA <=> AMP + Diphosphate + 3-[(3aS,4S,7aS)-7a-Methyl-1,5-dioxo-octahydro-1H-inden-4-yl]propanoyl-CoA (R10769, EC 6.2.1.41). Catalysed by HIP---CoA ligase: LXH13_23295.
- Pectin <=> Pectate. Pectin + n H2O <=> n Methanol + Pectate (R02362, EC 3.1.1.11). Catalysed by pectinesterase: LXH13_09735.
- Pectate <=> 4-(4-Deoxy-alpha-D-gluc-4-enuronosyl)-D-galacturonate. Pectate <=> 4-(4-Deoxy-alpha-D-gluc-4-enuronosyl)-D-galacturonate + Pectate (R02361, EC 4.2.2.2). Catalysed by pectate lyase: LXH13_09740.
- L-Rhamnose <=> L-Rhamnulose (R02437, EC 5.3.1.14). Catalysed by L-rhamnose isomerase / sugar isomerase: rhaI (LXH13_35565).
- L-Rhamnulose <=> L-Rhamnulose 1-phosphate. ATP + L-Rhamnulose <=> ADP + L-Rhamnulose 1-phosphate (R03014, EC 2.7.1.5). Catalysed by rhamnulokinase: LXH13_35555.
- N-Succinyl-LL-2,6-diaminoheptanedioate <=> LL-2,6-Diaminoheptanedioate. N-Succinyl-LL-2,6-diaminoheptanedioate + H2O <=> Succinate + LL-2,6-Diaminoheptanedioate (R02734, EC 3.5.1.18). Catalysed by succinyl-diaminopimelate desuccinylase: dapE (LXH13_26110).
- LL-2,6-Diaminoheptanedioate <=> meso-2,6-Diaminoheptanedioate (R02735, EC 5.1.1.7). Catalysed by diaminopimelate epimerase: dapF (LXH13_29190).
- meso-2,6-Diaminoheptanedioate <=> L-Lysine. meso-2,6-Diaminoheptanedioate <=> L-Lysine + CO2 (R00451, EC 4.1.1.20). Catalysed by diaminopimelate decarboxylase: LXH13_24350, lysA (LXH13_27035).
- Vanillate <=> 3,4-Dihydroxybenzoate. Vanillate + Tetrahydrofolate <=> 3,4-Dihydroxybenzoate + 5-Methyltetrahydrofolate (R10136, EC 2.1.1.341). Catalysed by vanillate/3-O-methylgallate O-demethylase: LXH13_37930.
- L-Fuculose 1-phosphate <=> (S)-Lactaldehyde + Glycerone phosphate. L-Fuculose 1-phosphate <=> Glycerone phosphate + (S)-Lactaldehyde (R02262, EC 4.1.2.17). Catalysed by L-fuculose-phosphate aldolase: LXH13_04545, LXH13_09500.
- D-Fructose <=> D-Fructose 1-phosphate. Protein N(pi)-phospho-L-histidine + D-Fructose <=> Protein histidine + D-Fructose 1-phosphate (R03232, EC 2.7.1.202). Catalysed by fructose PTS system EIIBC or EIIC component: LXH13_23695.
- 2-Carboxy-2,5-dihydro-5-oxofuran-2-acetate <=> 3-Carboxy-cis,cis-muconate (R03307, EC 5.5.1.2). Catalysed by 3-carboxy-cis,cis-muconate cycloisomerase: pcaB (LXH13_32990).
- 2-Carboxy-2,5-dihydro-5-oxofuran-2-acetate <=> 2-Oxo-2,3-dihydrofuran-5-acetate. 2-Carboxy-2,5-dihydro-5-oxofuran-2-acetate <=> 2-Oxo-2,3-dihydrofuran-5-acetate + CO2 (R03470, EC 4.1.1.44). Catalysed by 3-oxoadipate enol-lactonase / 4-carboxymuconolactone decarboxylase: LXH13_31445, pcaD.
- D-Allose 6-phosphate <=> D-Allulose 6-phosphate (R09030, EC 5.3.1.6). Catalysed by ribose 5-phosphate isomerase B: rpiB, LXH13_03725, LXH13_14575.
- 3-Hydroxy-3-(4-methylpent-3-en-1-yl)glutaryl-CoA <=> 7-Methyl-3-oxo-6-octenoyl-CoA. 3-Hydroxy-3-(4-methylpent-3-en-1-yl)glutaryl-CoA <=> 7-Methyl-3-oxo-6-octenoyl-CoA + Acetate (R08090, EC 4.1.3.4). Catalysed by hydroxymethylglutaryl-CoA lyase: LXH13_15480, LXH13_34925.
- 7-Methyl-3-oxo-6-octenoyl-CoA <=> 5-Methylhex-4-enoyl-CoA + Acetyl-CoA. 7-Methyl-3-oxo-6-octenoyl-CoA + CoA <=> 5-Methylhex-4-enoyl-CoA + Acetyl-CoA (R08091, EC 2.3.1.16). Catalysed by acetyl-CoA acyltransferase: LXH13_06500, LXH13_12465, LXH13_30170.
- (2E)-5-Methylhexa-2,4-dienoyl-CoA <=> 3-Hydroxy-5-methylhex-4-enoyl-CoA. (2E)-5-Methylhexa-2,4-dienoyl-CoA + H2O <=> 3-Hydroxy-5-methylhex-4-enoyl-CoA (R08093, EC 4.2.1.17). Catalysed by enoyl-CoA hydratase: LXH13_27565; 3-hydroxyacyl-CoA dehydrogenase / enoyl-CoA hydratase / 3-hydroxybutyryl-CoA epimerase: LXH13_33205.
- 3-Hydroxy-5-methylhex-4-enoyl-CoA <=> 5-Methyl-3-oxo-4-hexenoyl-CoA. 3-Hydroxy-5-methylhex-4-enoyl-CoA + NAD+ <=> 5-Methyl-3-oxo-4-hexenoyl-CoA + NADH + H+ (R08094, EC 1.1.1.35). Catalysed by 3-hydroxyacyl-CoA dehydrogenase / enoyl-CoA hydratase / 3-hydroxybutyryl-CoA epimerase: LXH13_33205.
- 5-Methyl-3-oxo-4-hexenoyl-CoA <=> 3-Methylcrotonyl-CoA. 5-Methyl-3-oxo-4-hexenoyl-CoA + CoA <=> 3-Methylcrotonyl-CoA + Acetyl-CoA (R08095, EC 2.3.1.16). Catalysed by acetyl-CoA acyltransferase: LXH13_06500, LXH13_12465, LXH13_30170.
- 4-Hydroxyphenylglyoxylate <=> 4-Hydroxybenzaldehyde. 4-Hydroxyphenylglyoxylate <=> 4-Hydroxybenzaldehyde + CO2 (R02672, EC 4.1.1.7). Catalysed by benzoylformate decarboxylase: mdlC (LXH13_37150).
- 2-Chloromaleylacetate <=> 2-Maleylacetate. 2-Chloromaleylacetate + NADH <=> 2-Maleylacetate + NAD+ + Cl- (R05355, EC 1.3.1.32). Catalysed by maleylacetate reductase: LXH13_00210, LXH13_34010.
- O-Phospho-L-serine <=> 3-Phosphonooxypyruvate. O-Phospho-L-serine + 2-Oxoglutarate <=> 3-Phosphonooxypyruvate + L-Glutamate (R04173, EC 2.6.1.52). Catalysed by phosphoserine aminotransferase: serC (LXH13_22920).
- 2,3,4,5-Tetrahydrodipicolinate <=> (2S,4S)-4-Hydroxy-2,3,4,5-tetrahydrodipicolinate. 2,3,4,5-Tetrahydrodipicolinate + NAD+ + H2O <=> (2S,4S)-4-Hydroxy-2,3,4,5-tetrahydrodipicolinate + NADH + H+ (R04198, EC 1.17.1.8). Catalysed by 4-hydroxy-tetrahydrodipicolinate reductase: dapB (LXH13_28935).
- 2,3,4,5-Tetrahydrodipicolinate <=> (2S,4S)-4-Hydroxy-2,3,4,5-tetrahydrodipicolinate. 2,3,4,5-Tetrahydrodipicolinate + NADP+ + H2O <=> (2S,4S)-4-Hydroxy-2,3,4,5-tetrahydrodipicolinate + NADPH + H+ (R04199, EC 1.17.1.8). Catalysed by 4-hydroxy-tetrahydrodipicolinate reductase: dapB.
- Protoanemonin <=> cis-Acetylacrylate. Protoanemonin + H2O <=> cis-Acetylacrylate (R05510, EC 3.1.1.45). Catalysed by carboxymethylenebutenolidase: LXH13_01765.
- 2-Pyrone-4,6-dicarboxylate <=> (1E)-4-Oxobut-1-ene-1,2,4-tricarboxylate. 2-Pyrone-4,6-dicarboxylate + H2O <=> (1E)-4-Oxobut-1-ene-1,2,4-tricarboxylate (R04277, EC 3.1.1.57). Catalysed by 2-pyrone-4,6-dicarboxylate lactonase: LXH13_37095.
- 2-Bromomaleylacetate <=> 2-Maleylacetate. 2-Bromomaleylacetate + NADH + H+ <=> 2-Maleylacetate + NAD+ + Bromide (R07781, EC 1.3.1.32). Catalysed by maleylacetate reductase: LXH13_00210, LXH13_34010.
- 2,3,4,5-Tetrahydrodipicolinate <=> N-Succinyl-2-L-amino-6-oxoheptanedioate. Succinyl-CoA + 2,3,4,5-Tetrahydrodipicolinate + H2O <=> CoA + N-Succinyl-2-L-amino-6-oxoheptanedioate (R04365, EC 2.3.1.117). Catalysed by 2,3,4,5-tetrahydropyridine-2,6-dicarboxylate N-succinyltransferase: dapD (LXH13_09930).
- N-Succinyl-LL-2,6-diaminoheptanedioate <=> N-Succinyl-2-L-amino-6-oxoheptanedioate. N-Succinyl-LL-2,6-diaminoheptanedioate + 2-Oxoglutarate <=> N-Succinyl-2-L-amino-6-oxoheptanedioate + L-Glutamate (R04475, EC 2.6.1.17). Catalysed by acetylornithine/N-succinyldiaminopimelate aminotransferase: LXH13_07865; N-succinyldiaminopimelate aminotransferase: LXH13_19755.
- 4-Carboxy-4-hydroxy-2-oxoadipate <=> (1E,3E)-4-Hydroxybuta-1,3-diene-1,2,4-tricarboxylate. 4-Carboxy-4-hydroxy-2-oxoadipate <=> (1E)-4-Oxobut-1-ene-1,2,4-tricarboxylate + H2O (R04478, EC 4.2.1.83). Catalysed by 4-oxalmesaconate hydratase: LXH13_02825, LXH13_37100, LXH13_38800.
- (1E,3E)-4-Hydroxybuta-1,3-diene-1,2,4-tricarboxylate <=> (1E)-4-Oxobut-1-ene-1,2,4-tricarboxylate. (1E)-4-Oxobut-1-ene-1,2,4-tricarboxylate <=> (1E,3E)-4-Hydroxybuta-1,3-diene-1,2,4-tricarboxylate (R07839, EC 5.3.2.8). Catalysed by 4-oxalomesaconate tautomerase: LXH13_34030.
- cis-4-Carboxymethylenebut-2-en-4-olide <=> 2-Maleylacetate. cis-4-Carboxymethylenebut-2-en-4-olide + H2O <=> 2-Maleylacetate (R03893, EC 3.1.1.45). Catalysed by carboxymethylenebutenolidase: LXH13_01765.
- Parathion <=> Paraoxon. Parathion + [Reduced NADPH---hemoprotein reductase] + Oxygen <=> Paraoxon + [Oxidized NADPH---hemoprotein reductase] + Sulfur + H2O (R05259, EC 1.14.14.1). Catalysed by cytochrome P450 / NADPH-cytochrome P450 reductase: LXH13_35680.
- Chloroacetaldehyde <=> Chloroacetic acid. Chloroacetaldehyde + NAD+ + H2O <=> Chloroacetic acid + NADH + H+ (R05286, EC 1.2.1.3). Catalysed by aldehyde dehydrogenase (NAD+): LXH13_01685, LXH13_02645, LXH13_08705, LXH13_12540, LXH13_16250, LXH13_18995.
- Chloroacetic acid <=> Glycolate. Chloroacetic acid + H2O <=> Glycolate + Hydrochloric acid (R05287, EC 3.8.1.3). Catalysed by haloacetate dehalogenase: LXH13_03960.
- trans-3-Chloro-2-propene-1-ol <=> trans-3-Chloroallyl aldehyde. trans-3-Chloro-2-propene-1-ol + NAD+ <=> trans-3-Chloroallyl aldehyde + NADH + H+ (R05233, EC 1.1.1.1). Catalysed by alcohol dehydrogenase: LXH13_02615; S-(hydroxymethyl)glutathione dehydrogenase / alcohol dehydrogenase: LXH13_08700, LXH13_12425; alcohol dehydrogenase, propanol-preferring: LXH13_02475.
- trans-3-Chloroallyl aldehyde <=> trans-3-Chloroacrylic acid. trans-3-Chloroallyl aldehyde + H2O <=> trans-3-Chloroacrylic acid + 2 H+ (R05237, EC 1.2.1.3). Catalysed by aldehyde dehydrogenase (NAD+): LXH13_01685, LXH13_02645, LXH13_08705, LXH13_12540, LXH13_16250, LXH13_18995.
- cis-3-Chloro-2-propene-1-ol <=> cis-3-Chloroallyl aldehyde. cis-3-Chloro-2-propene-1-ol + NAD+ <=> cis-3-Chloroallyl aldehyde + NADH + H+ (R05234, EC 1.1.1.1). Catalysed by alcohol dehydrogenase: LXH13_02615; S-(hydroxymethyl)glutathione dehydrogenase / alcohol dehydrogenase: LXH13_08700, LXH13_12425; alcohol dehydrogenase, propanol-preferring: LXH13_02475.
- cis-3-Chloroallyl aldehyde <=> cis-3-Chloroacrylic acid. cis-3-Chloroallyl aldehyde + H2O <=> cis-3-Chloroacrylic acid + 2 H+ (R05238, EC 1.2.1.3). Catalysed by aldehyde dehydrogenase (NAD+): LXH13_01685, LXH13_02645, LXH13_08705, LXH13_12540, LXH13_16250, LXH13_18995.
- 4-Hydroxyphthalate <=> 3-Hydroxybenzoate. 4-Hydroxyphthalate <=> 3-Hydroxybenzoate + CO2 (R05375, EC 4.1.1.55). Catalysed by 4,5-dihydroxyphthalate decarboxylase: LXH13_02820.
- Benzoylacetyl-CoA <=> Benzoyl-CoA. Benzoylacetyl-CoA + CoA <=> Benzoyl-CoA + Acetyl-CoA (R05506, EC 2.3.1.16). Catalysed by acetyl-CoA acyltransferase: LXH13_06500, LXH13_12465, LXH13_30170.
- 3-(3-Hydroxyphenyl)propanoic acid <=> 3-(2,3-Dihydroxyphenyl)propanoate. 3-(3-Hydroxyphenyl)propanoic acid + Oxygen + NADH + H+ <=> 3-(2,3-Dihydroxyphenyl)propanoate + H2O + NAD+ (R06786, EC 1.14.13.127). Catalysed by 3-(3-hydroxy-phenyl)propionate hydroxylase: LXH13_29115.
- Phenylpropanoate <=> cis-3-(Carboxy-ethyl)-3,5-cyclo-hexadiene-1,2-diol. Phenylpropanoate + Oxygen + NADH + H+ <=> cis-3-(Carboxy-ethyl)-3,5-cyclo-hexadiene-1,2-diol + NAD+ (R06782, EC 1.14.12.19). Catalysed by 3-phenylpropionate/trans-cinnamate dioxygenase ferredoxin reductase component: LXH13_02815, LXH13_11095, LXH13_13305; 3-phenylpropionate/trans-cinnamate dioxygenase ferredoxin component: LXH13_05150, LXH13_05285, LXH13_09970.
- 2,4,6-Trichlorophenol <=> 2,6-Dichloro-p-benzoquinone. 2,4,6-Trichlorophenol + FADH2 + Oxygen <=> 2,6-Dichloro-p-benzoquinone + FAD + H2O + Cl- (R05449, EC 1.14.14.173). Catalysed by 3,5,6-trichloropyridin-2-ol/2,4,6-trichlorophenol monooxygenase: LXH13_00190.
- cis-2-Chloro-4-carboxymethylenebut-2-en-1,4-olide <=> 2-Chloromaleylacetate. cis-2-Chloro-4-carboxymethylenebut-2-en-1,4-olide + H2O <=> 2-Chloromaleylacetate (R05511, EC 3.1.1.45). Catalysed by carboxymethylenebutenolidase: LXH13_01765.
- trans-4-Carboxymethylenebut-2-en-4-olide <=> 2-Maleylacetate. trans-4-Carboxymethylenebut-2-en-4-olide + H2O <=> 2-Maleylacetate (R06838, EC 3.1.1.45). Catalysed by carboxymethylenebutenolidase: LXH13_01765.
- D-Mannonate <=> 2-Dehydro-3-deoxy-D-gluconate. D-Mannonate <=> 2-Dehydro-3-deoxy-D-gluconate + H2O (R05606, EC 4.2.1.8). Catalysed by mannonate dehydratase: LXH13_04660.
- 2,5-Dichloro-carboxymethylenebut-2-en-4-olide <=> 2,5-Dichloro-4-oxohex-2-enedioate. 2,5-Dichloro-carboxymethylenebut-2-en-4-olide + H2O <=> 2,5-Dichloro-4-oxohex-2-enedioate (R06835, EC 3.1.1.45). Catalysed by carboxymethylenebutenolidase: LXH13_01765.
- 2,5-Dichloro-4-oxohex-2-enedioate <=> 2-Chloro-3-oxoadipate. 2,5-Dichloro-4-oxohex-2-enedioate + 2 NADH + 2 H+ <=> 2-Chloro-3-oxoadipate + Hydrochloric acid + 2 NAD+ (R06848, EC 1.3.1.32). Catalysed by maleylacetate reductase: LXH13_00210, LXH13_34010.
- 1-Hydroxymethylnaphthalene <=> 1-Naphthaldehyde. 1-Hydroxymethylnaphthalene + NAD+ <=> 1-Naphthaldehyde + NADH + H+ (R06917, EC 1.1.1.1). Catalysed by alcohol dehydrogenase: LXH13_02615; S-(hydroxymethyl)glutathione dehydrogenase / alcohol dehydrogenase: LXH13_08700, LXH13_12425; alcohol dehydrogenase, propanol-preferring: LXH13_02475.
- (2-Naphthyl)methanol <=> 2-Naphthaldehyde. (2-Naphthyl)methanol + NAD+ <=> 2-Naphthaldehyde + NADH + H+ (R06927, EC 1.1.1.1). Catalysed by alcohol dehydrogenase: LXH13_02615; S-(hydroxymethyl)glutathione dehydrogenase / alcohol dehydrogenase: LXH13_08700, LXH13_12425; alcohol dehydrogenase, propanol-preferring: LXH13_02475.
- 2-Phenylacetamide <=> Phenylacetic acid. 2-Phenylacetamide + H2O <=> Phenylacetic acid + Ammonia (R02540, EC 3.5.1.4). Catalysed by amidase: LXH13_34320, LXH13_34715.
- alpha-Oxo-benzeneacetic acid <=> Benzaldehyde. alpha-Oxo-benzeneacetic acid <=> Benzaldehyde + CO2 (R01764, EC 4.1.1.7). Catalysed by benzoylformate decarboxylase: mdlC.
- Benzamide <=> Benzoate. Benzamide + H2O <=> Benzoate + Ammonia (R05590, EC 3.5.1.4). Catalysed by amidase: LXH13_34320, LXH13_34715.
- 5-Fluoromuconolactone <=> 2-Maleylacetate. 5-Fluoromuconolactone + H2O <=> 2-Maleylacetate + Hydrofluoric acid (R08120, EC 3.1.1.45). Catalysed by carboxymethylenebutenolidase: LXH13_01765.
- 4-Fluoromuconolactone <=> 2-Maleylacetate. 4-Fluoromuconolactone + H2O <=> 2-Maleylacetate + Hydrofluoric acid (R08121, EC 3.1.1.45). Catalysed by carboxymethylenebutenolidase: LXH13_01765.
- L-Fucose <=> L-Fucono-1,5-lactone. L-Fucose + NAD+ <=> L-Fucono-1,5-lactone + NADH + H+ (R08926, EC 1.1.1.122). Catalysed by D-threo-aldose 1-dehydrogenase: LXH13_34445.
- L-Fucono-1,5-lactone <=> L-Fuconate. L-Fucono-1,5-lactone + H2O <=> L-Fuconate (R10689, EC 3.1.1.120). Catalysed by L-fucono-1,5-lactonase: LXH13_34455.
- L-Fuconate <=> 2-Dehydro-3-deoxy-L-fuconate. L-Fuconate <=> 2-Dehydro-3-deoxy-L-fuconate + H2O (R03688, EC 4.2.1.68). Catalysed by L-fuconate dehydratase: LXH13_34435.
- 2,3,5-Trichlorodienelactone <=> 2,3,5-Trichloromaleylacetate. 2,3,5-Trichlorodienelactone + H2O <=> 2,3,5-Trichloromaleylacetate (R09136, EC 3.1.1.45). Catalysed by carboxymethylenebutenolidase: LXH13_01765.
- 2,3,5-Trichloromaleylacetate <=> 2,4-Dichloro-3-oxoadipate. 2,3,5-Trichloromaleylacetate + 2 NADH + 2 H+ <=> 2,4-Dichloro-3-oxoadipate + 2 NAD+ + Hydrochloric acid (R09137, EC 1.3.1.32). Catalysed by maleylacetate reductase: LXH13_00210, LXH13_34010.
- 2,3,5-Trichloromaleylacetate <=> 2,4-Dichloro-3-oxoadipate. 2,3,5-Trichloromaleylacetate + 2 NADPH + 2 H+ <=> 2,4-Dichloro-3-oxoadipate + 2 NADP+ + Hydrochloric acid (R09138, EC 1.3.1.32). Catalysed by maleylacetate reductase: LXH13_00210, LXH13_34010.
- 3-Chloro-2-methyldienelactone <=> 3-Chloro-2-methylmaleylacetate. 3-Chloro-2-methyldienelactone + H2O <=> 3-Chloro-2-methylmaleylacetate (R09220, EC 3.1.1.45). Catalysed by carboxymethylenebutenolidase: LXH13_01765.
- 2-Chloro-5-methyl-cis-dienelactone <=> 2-Chloro-5-methylmaleylacetate. 2-Chloro-5-methyl-cis-dienelactone + H2O <=> 2-Chloro-5-methylmaleylacetate (R09222, EC 3.1.1.45). Catalysed by carboxymethylenebutenolidase: LXH13_01765.
- 2-Chloro-5-methylmaleylacetate <=> 5-Methylmaleylacetate. 2-Chloro-5-methylmaleylacetate + NADH + H+ <=> 5-Methylmaleylacetate + NAD+ + Hydrochloric acid (R09223, EC 1.3.1.32). Catalysed by maleylacetate reductase: LXH13_00210, LXH13_34010.
- 5-Methylmaleylacetate <=> 2-Methyl-3-oxoadipate. 5-Methylmaleylacetate + NADH + H+ <=> 2-Methyl-3-oxoadipate + NAD+ (R09224, EC 1.3.1.32). Catalysed by maleylacetate reductase: LXH13_00210, LXH13_34010.
- 3-O-Methylgallate <=> Gallate. 3-O-Methylgallate + Tetrahydrofolate <=> Gallate + 5-Methyltetrahydrofolate (R09271, EC 2.1.1.341). Catalysed by vanillate/3-O-methylgallate O-demethylase: LXH13_37930.
- 1D-chiro-Inositol <=> 1-Keto-D-chiro-inositol. 1D-chiro-Inositol + NAD+ <=> 1-Keto-D-chiro-inositol + NADH + H+ (R09951, EC 1.1.1.369). Catalysed by myo-inositol 2-dehydrogenase / D-chiro-inositol 1-dehydrogenase: LXH13_31395, LXH13_33940, LXH13_33960.
- Methanesulfonic acid <=> Sulfite. Methanesulfonic acid + Reduced FMN + Oxygen <=> FMN + Sulfite + H2O + Formaldehyde (R10206, EC 1.14.14.34, 1.14.14.5). Catalysed by FMN reductase: ssuE (LXH13_12150), ssuE (LXH13_14065), LXH13_18410; alkanesulfonate monooxygenase: LXH13_12145.
- 3,24-Dioxocholest-4-en-26-oyl-CoA <=> 3-Oxochol-4-en-24-oyl-CoA. 3,24-Dioxocholest-4-en-26-oyl-CoA + CoA <=> 3-Oxochol-4-en-24-oyl-CoA + Propanoyl-CoA (R13467, EC 2.3.1.16). Catalysed by acetyl-CoA acyltransferase: LXH13_06500, LXH13_12465, LXH13_30170.
- 3,22-Dioxochol-4-en-24-oyl-CoA <=> 3-Oxopregnene-20-carboxyl-CoA. 3,22-Dioxochol-4-en-24-oyl-CoA + CoA <=> 3-Oxopregnene-20-carboxyl-CoA + Acetyl-CoA (R13471, EC 2.3.1.16). Catalysed by acetyl-CoA acyltransferase: LXH13_06500, LXH13_12465, LXH13_30170.
- 3-Oxo-4,17-pregnadiene-20-carboxyl-CoA <=> 17-Hydroxy-3-oxo-4-pregnene-20-carboxyl-CoA. 3-Oxo-4,17-pregnadiene-20-carboxyl-CoA + H2O <=> 17-Hydroxy-3-oxo-4-pregnene-20-carboxyl-CoA (R13473, EC 4.2.1.-). Catalysed by 3-oxo-4,17-pregnadiene-20-carboxyl-CoA hydratase alpha subunit: LXH13_21035; 3-oxo-4,17-pregnadiene-20-carboxyl-CoA hydratase beta subunit: LXH13_21040.
- 17-Hydroxy-3-oxo-4-pregnene-20-carboxyl-CoA <=> Androstenedione. 17-Hydroxy-3-oxo-4-pregnene-20-carboxyl-CoA <=> Androstenedione + Propanoyl-CoA (R13474, EC 4.1.3.-). Catalysed by 17-hydroxy-3-oxo-4-pregnene-20-carboxyl-CoA lyase: LXH13_21045.
- 3-[(3aS,4S,5R,7aS)-5-Hydroxy-7a-methyl-1-oxooctahydro-1H-inden-4-yl]-3-oxopropanoyl-CoA <=> (3aS,4S,5R,7aS)-5-Hydroxy-7a-methyl-1-oxooctahydro-1H-indene-4-carboxyl-CoA + Acetyl-CoA. 3-[(3aS,4S,5R,7aS)-5-Hydroxy-7a-methyl-1-oxooctahydro-1H-inden-4-yl]-3-oxopropanoyl-CoA + CoA <=> (3aS,4S,5R,7aS)-5-Hydroxy-7a-methyl-1-oxooctahydro-1H-indene-4-carboxyl-CoA + Acetyl-CoA (R13479, EC 2.3.1.16). Catalysed by acetyl-CoA acyltransferase: LXH13_06500, LXH13_12465, LXH13_30170.
- 9-Carboxy-6-methyl-3,7-dioxononanoyl-CoA <=> 7-Carboxy-4-methyl-5-oxoheptanoyl-CoA. 9-Carboxy-6-methyl-3,7-dioxononanoyl-CoA + CoA <=> 7-Carboxy-4-methyl-5-oxoheptanoyl-CoA + Acetyl-CoA (R13483, EC 2.3.1.16). Catalysed by acetyl-CoA acyltransferase: LXH13_06500, LXH13_12465, LXH13_30170.

Other genes on the map
- LXH13_02870: (2Fe-2S)-binding protein [K04755]

Modules complete in this genome
- Ectoine biosynthesis, aspartate => ectoine (M00033)
- Pentose phosphate pathway (Pentose phosphate cycle) (M00004)
- Pentose phosphate pathway, oxidative phase, glucose-6P => ribulose-5P (M00006)
- Pentose phosphate pathway, non-oxidative phase, fructose-6P => ribose-5P (M00007)
- Assimilatory sulfate reduction, sulfate => H2S (M00176)
- Phosphate acetyltransferase-acetate kinase pathway, acetyl-CoA => acetate (M00579)
- CAM (Crassulacean acid metabolism), dark (M00168)

Related pathways
- Glycolysis / Gluconeogenesis; Citrate cycle (TCA cycle); Pentose phosphate pathway; Fructose and mannose metabolism; Ascorbate and aldarate metabolism; Purine metabolism; Glycine, serine and threonine metabolism; Lysine biosynthesis; Lysine degradation; Tyrosine metabolism; Phenylalanine metabolism; Chlorocyclohexane and chlorobenzene degradation; Benzoate degradation; Fluorobenzoate degradation; Phosphonate and phosphinate metabolism; Inositol phosphate metabolism; Pyruvate metabolism; Xylene degradation; Toluene degradation; Polycyclic aromatic hydrocarbon degradation; Chloroalkane and chloroalkene degradation; Naphthalene degradation; Aminobenzoate degradation; Glyoxylate and dicarboxylate metabolism; Styrene degradation; Methane metabolism; Carbon fixation by Calvin cycle; Other carbon fixation pathways; Vitamin B6 metabolism; Nicotinate and nicotinamide metabolism; Pinene, camphor and geraniol degradation; Nitrogen metabolism; Sulfur metabolism; Caprolactam degradation; Steroid degradation
